One subsystem of SRR9205657.asm1 (Gibbons-Lab/2021_microbiome_course_data), a genome-scale metabolic model of an organism or community that the file does not name: 42 reactions and 34 genes.
The model file names no subsystems; reactions are grouped by the subsystem or pathway that their identifiers have in BiGG, VMH, KEGG or MetaCyc, so a group may be only a fragment of its pathway.

reaction | equation | compartment | EC | gene rule | PMID
3-hydroxyacyl-[acyl-carrier-protein] dehydratase (n-C8:0) | (R)-3-Hydroxyoctanoyl-[acyl-carrier protein] → H2O + Trans-Oct-2-enoyl-[acyl-carrier protein] | cytosol | 2.3.1.-, 2.3.1.85, 2.3.1.86, 4.2.1.58, 4.2.1.59, 4.2.1.61 | k141_122_7 | -
Enoyl-[acyl-carrier-protein] reductase (NADH) (n-C8:0) | H+ + Nicotinamide adenine dinucleotide - reduced + Trans-Oct-2-enoyl-[acyl-carrier protein] → Nicotinamide adenine dinucleotide + Octanoyl-ACP (n-C8:0ACP) | cytosol | 2.3.1.- | k141_97_49 | -
Fatty-acyl-ACP hydrolase | H2O + Octanoyl-ACP (n-C8:0ACP) → Acyl carrier protein + H+ + Octanoate (n-C8:0) | cytosol | 3.1.2.21 | - | -
Acyl-[acyl-carrier-protein] synthetase  (n-C14:1) | Acyl carrier protein + ATP + Tetradecenoate (n-C14:1) → AMP + Diphosphate + Cis-tetradec-7-enoyl-[acyl-carrier protein] (n-C14:1) | cytosol | 6.2.1.20 | k141_119_42 or k141_152_120 or (k141_152_120 and k141_41_91) | -
Acyl-[acyl-carrier-protein] synthetase  (n-C16:1) | Acyl carrier protein + ATP + Hexadecenoate (n-C16:1) → AMP + Cis-hexadec-9-enoyl-[acyl-carrier protein] (n-C16:1) + Diphosphate | cytosol | - | k141_119_42 or k141_152_120 or (k141_152_120 and k141_41_91) | -
Acyl-[acyl-carrier-protein] synthetase  (n-C12:0) | Acyl carrier protein + ATP + Dodecanoate (n-C12:0) → AMP + Dodecanoyl-ACP (n-C12:0ACP) + Diphosphate | cytosol | 6.2.1. | k141_119_42 or k141_152_120 or (k141_152_120 and k141_41_91) | -
Acyl-[acyl-carrier-protein] synthetase  (n-C8:0) | Acyl carrier protein + ATP + Octanoate (n-C8:0) → AMP + Octanoyl-ACP (n-C8:0ACP) + Diphosphate | cytosol | 6.2.1. | k141_119_42 or k141_152_120 or (k141_152_120 and k141_41_91) | -
D-alanine-D-alanine ligase (reversible) | 2 D-Alanine + ATP ⇌ ADP + D-Alanyl-D-alanine + H+ + Phosphate | cytosol | 6.3.2.4 | k141_128_101 | -
UDP-N-acetylmuramoyl-L-alanyl-D-glutamyl-meso-2,6-diaminopimeloyl-D-alanyl-D-alanine synthetase | D-Alanyl-D-alanine + ATP + UDP-N-acetylmuramoyl-L-alanyl-D-gamma-glutamyl-meso-2,6-diaminopimelate → ADP + H+ + Phosphate + UDP-N-acetylmuramoyl-L-alanyl-D-glutamyl-meso-2,6-diaminopimeloyl-D-alanyl-D-alanine | cytosol | 6.3.2.10 | k141_128_149 | -
Phospho-N-acetylmuramoyl-pentapeptide-transferase (meso-2,6-diaminopimelate) | Undecaprenyl phosphate + UDP-N-acetylmuramoyl-L-alanyl-D-glutamyl-meso-2,6-diaminopimeloyl-D-alanyl-D-alanine → Undecaprenyl-diphospho-N-acetylmuramoyl-L-alanyl-D-glutamyl-meso-2,6-diaminopimeloyl-D-alanyl-D-alanine + UMP | cytosol | 2.7.8.13 | k141_152_25 | -
UDP-N-acetylglucosamine-N-acetylmuramyl-(pentapeptide)pyrophosphoryl-undecaprenol N-acetylglucosamine transferase | UDP-N-acetyl-D-glucosamine + Undecaprenyl-diphospho-N-acetylmuramoyl-L-alanyl-D-glutamyl-meso-2,6-diaminopimeloyl-D-alanyl-D-alanine → H+ + Undecaprenyl-diphospho-N-acetylmuramoyl-(N-acetylglucosamine)-L-ala-D-glu-meso-2,6-diaminopimeloyl-D-ala-D-ala + UDP | cytosol | 2.4.1.227 | k141_152_28 | -
Fatty-acid-CoA ligase (decanoate transport via vectoral Co-A coupling) | ATP [cytosol] + Coenzyme A [cytosol] + Decanoate (n-C10:0) [periplasm] + H+ [periplasm] → AMP [cytosol] + Decanoyl-CoA (n-C10:0CoA) [cytosol] + H+ [cytosol] + Diphosphate [cytosol] | several | - | k141_119_42 or k141_128_50 or k141_161_140 or k141_4_41 | -
Fatty-acid-CoA ligase (dodecanoate transport via vectoral Co-A coupling) | ATP [cytosol] + Coenzyme A [cytosol] + Dodecanoate (n-C12:0) [periplasm] + H+ [periplasm] → AMP [cytosol] + Dodecanoyl-CoA (n-C12:0CoA) [cytosol] + H+ [cytosol] + Diphosphate [cytosol] | several | - | k141_119_42 or k141_128_50 or k141_161_140 or k141_4_41 | -
Fatty-acid-CoA ligase (tetradecanoate transport via vectoral Co-A coupling) | ATP [cytosol] + Coenzyme A [cytosol] + H+ [periplasm] + Tetradecanoate (n-C14:0) [periplasm] → AMP [cytosol] + H+ [cytosol] + Diphosphate [cytosol] + Tetradecanoyl-CoA (n-C14:0CoA) [cytosol] | several | - | k141_119_42 or k141_128_50 or k141_161_140 or k141_4_41 | -
Fatty-acid-CoA thioesterase (tetradecanoate) | H2O + Tetradecanoyl-CoA (n-C14:0CoA) → Coenzyme A + H+ + Tetradecanoate (n-C14:0) | cytosol | 3.1.2.2 | - | -
Fatty-acid-CoA ligase (tetradecenoate transport via vectoral Co-A coupling) | ATP [cytosol] + Coenzyme A [cytosol] + H+ [periplasm] + Tetradecenoate (n-C14:1) [periplasm] → AMP [cytosol] + H+ [cytosol] + Diphosphate [cytosol] + Tetradecenoyl-CoA (n-C14:1CoA) [cytosol] | several | - | k141_119_42 or k141_128_50 or k141_161_140 or k141_4_41 | -
Fatty-acid-CoA thioesterase (tetradecenoate) | H2O + Tetradecenoyl-CoA (n-C14:1CoA) → Coenzyme A + H+ + Tetradecenoate (n-C14:1) | cytosol | - | - | -
Fatty-acid-CoA ligase (hexadecanoate transport via vectoral Co-A coupling) | ATP [cytosol] + Coenzyme A [cytosol] + H+ [periplasm] + Hexadecanoate (n-C16:0) [periplasm] → AMP [cytosol] + H+ [cytosol] + Palmitoyl-CoA (n-C16:0CoA) [cytosol] + Diphosphate [cytosol] | several | - | k141_119_42 or k141_128_50 or k141_161_140 or k141_4_41 | -
Fatty-acid-CoA thioesterase (hexadecanoate) | H2O + Palmitoyl-CoA (n-C16:0CoA) → Coenzyme A + H+ + Hexadecanoate (n-C16:0) | cytosol | 3.1.2.2, 3.1.2.22 | - | -
Fatty-acid-CoA ligase (hexadecenoate transport via vectoral Co-A coupling) | ATP [cytosol] + Coenzyme A [cytosol] + H+ [periplasm] + Hexadecenoate (n-C16:1) [periplasm] → AMP [cytosol] + H+ [cytosol] + Hexadecenoyl-CoA (n-C16:1CoA) [cytosol] + Diphosphate [cytosol] | several | - | k141_119_42 or k141_128_50 or k141_161_140 or k141_4_41 | -
Fatty-acid-CoA thioesterase (hexadecenoate) | H2O + Hexadecenoyl-CoA (n-C16:1CoA) → Coenzyme A + H+ + Hexadecenoate (n-C16:1) | cytosol | - | - | -
Fatty-acid-CoA ligase (octadecanoate transport via vectoral Co-A coupling) | ATP [cytosol] + Coenzyme A [cytosol] + H+ [periplasm] + Octadecanoate (n-C18:0) [periplasm] → AMP [cytosol] + H+ [cytosol] + Diphosphate [cytosol] + Stearoyl-CoA (n-C18:0CoA) [cytosol] | several | - | k141_119_42 or k141_128_50 or k141_161_140 or k141_4_41 | -
Fatty-acid-CoA ligase (octadecenoate transport via vectoral Co-A coupling) | ATP [cytosol] + Coenzyme A [cytosol] + H+ [periplasm] + Octadecenoate (n-C18:1) [periplasm] → AMP [cytosol] + H+ [cytosol] + Octadecenoyl-CoA (n-C18:1CoA) [cytosol] + Diphosphate [cytosol] | several | - | k141_119_42 or k141_128_50 or k141_161_140 or k141_4_41 | -
Fatty-acid-CoA thioesterase (octadecenoate) | H2O + Octadecenoyl-CoA (n-C18:1CoA) → Coenzyme A + H+ + Octadecenoate (n-C18:1) | cytosol | - | - | -
Fatty-acid-CoA ligase (hexanoate transport via vectoral Co-A coupling) | ATP [cytosol] + Coenzyme A [cytosol] + H+ [periplasm] + Hexanoate (n-C6:0) [periplasm] → AMP [cytosol] + H+ [cytosol] + Hexanoyl-CoA (n-C6:0CoA) [cytosol] + Diphosphate [cytosol] | several | - | k141_119_42 or k141_128_50 or k141_161_140 or k141_4_41 | -
Fatty-acid-CoA thioesterase (hexanoate) | H2O + Hexanoyl-CoA (n-C6:0CoA) → Coenzyme A + H+ + Hexanoate (n-C6:0) | cytosol | - | - | -
Fatty-acid-CoA ligase (octanoate transport via vectoral Co-A coupling) | ATP [cytosol] + Coenzyme A [cytosol] + H+ [periplasm] + Octanoate (n-C8:0) [periplasm] → AMP [cytosol] + H+ [cytosol] + Octanoyl-CoA (n-C8:0CoA) [cytosol] + Diphosphate [cytosol] | several | - | k141_119_42 or k141_128_50 or k141_161_140 or k141_4_41 | -
Glucosamine-1-phosphate N-acetyltransferase | Acetyl-CoA + D-Glucosamine 1-phosphate → N-Acetyl-D-glucosamine 1-phosphate + Coenzyme A + H+ | cytosol | 2.3.1.157, 2.3.1.4 | k141_146_64 or k141_163_18 or k141_32_10 or k141_97_111 | -
UDP-N-acetylglucosamine diphosphorylase | N-Acetyl-D-glucosamine 1-phosphate + H+ + UTP → Diphosphate + UDP-N-acetyl-D-glucosamine | cytosol | 2.7.7.23 | k141_146_64 or k141_163_18 or k141_32_10 or k141_97_111 | -
UDP-N-acetylglucosamine 1-carboxyvinyltransferase | Phosphoenolpyruvate + UDP-N-acetyl-D-glucosamine → Phosphate + UDP-N-acetyl-3-O-(1-carboxyvinyl)-D-glucosamine | cytosol | 2.5.1.7 | k141_136_26 | -
UDP-N-acetylenolpyruvoylglucosamine reductase | H+ + Nicotinamide adenine dinucleotide phosphate - reduced + UDP-N-acetyl-3-O-(1-carboxyvinyl)-D-glucosamine → Nicotinamide adenine dinucleotide phosphate + UDP-N-acetylmuramate | cytosol | 1.3.1.98 | k141_166_154 | -
UDP-N-acetylmuramoyl-L-alanine synthetase | L-Alanine + ATP + UDP-N-acetylmuramate → ADP + H+ + Phosphate + UDP-N-acetylmuramoyl-L-alanine | cytosol | 6.3.2.8 | k141_152_26 or k141_152_29 | -
UDP-N-acetylmuramoyl-L-alanyl-D-glutamate synthetase | ATP + D-Glutamate + UDP-N-acetylmuramoyl-L-alanine → ADP + H+ + Phosphate + UDP-N-acetylmuramoyl-L-alanyl-D-glutamate | cytosol | 6.3.2.9 | k141_152_26 | -
UDP-N-acetylmuramoyl-L-alanyl-D-glutamyl-meso-2,6-diaminopimelate synthetase | Meso-2,6-Diaminoheptanedioate + ATP + UDP-N-acetylmuramoyl-L-alanyl-D-glutamate → ADP + H+ + Phosphate + UDP-N-acetylmuramoyl-L-alanyl-D-gamma-glutamyl-meso-2,6-diaminopimelate | cytosol | 6.3.2.13 | k141_152_24 | -
UTP-glucose-1-phosphate uridylyltransferase (irreversible) | D-Glucose 1-phosphate + H+ + UTP → Diphosphate + UDPglucose | cytosol | 2.7.7.64, 2.7.7.9 | k141_146_73 or k141_32_10 or k141_97_111 | -
Glutamine-fructose-6-phosphate transaminase | D-Fructose 6-phosphate + L-Glutamine → D-Glucosamine 6-phosphate + L-Glutamate | cytosol | 2.6.1.16 | k141_111_1 or k141_78_59 | -
Phosphoglucosamine mutase | D-Glucosamine 1-phosphate ⇌ D-Glucosamine 6-phosphate | cytosol | 5.4.2.10 | k141_45_100 or k141_97_40 | -
Glutamate racemase | D-Glutamate ⇌ L-Glutamate | cytosol | 5.1.1.3 | k141_128_90 | -
Mannose-1-phosphate guanylyltransferase (GDP) | GDP + H+ + D-Mannose 1-phosphate → GDP-D-mannose + Phosphate | cytosol | 2.7.7.22 | k141_146_56 or k141_169_34 or k141_2_53 or k141_4_42 | -
Myo-inositol 1-phosphatase | H2O + 1D-myo-Inositol 1-phosphate → Myo-Inositol + Phosphate | cytosol | 3.1.3.25 | k141_4_21 | -
Undecaprenyl-diphosphatase | H2O + Undecaprenyl diphosphate → H+ + Phosphate + Undecaprenyl phosphate | cytosol | - | k141_123_63 or k141_145_7 | -
Undecaprenyl-diphosphatase (periplasm) | H2O + Undecaprenyl diphosphate → H+ + Phosphate + Undecaprenyl phosphate | extracellular space | - | k141_123_63 | -

Genes: k141_122_7, k141_119_42, k141_152_120, k141_41_91, k141_128_101, k141_97_49, k141_128_50, k141_161_140, k141_4_41, k141_146_64, k141_163_18, k141_32_10, k141_97_111, k141_146_73, k141_111_1, k141_78_59, k141_128_90, k141_146_56, k141_169_34, k141_2_53, k141_4_42, k141_4_21, k141_152_25, k141_45_100, k141_97_40, k141_152_24, k141_136_26, k141_152_28, k141_152_26, k141_152_29, k141_166_154, k141_123_63, k141_145_7, k141_128_149

Subsystem: Cell Envelope Biosynthesis